fucose degradation in an organism or community that the file does not name
Subsystem of 2_gapfilling_blastp (AuReMe/MeneVal), a genome-scale metabolic model of an organism or community that the file does not name. It holds 3 reactions and 4 genes.

1. L-fucose isomerase
   α-L-fucopyranose <-> L-fuculose  (cytosol)
   Genes: c3371

2. L-fuculose phosphate aldolase
   L-fuculose 1-phosphate -> glycerone phosphate + (S)-lactaldehyde  (cytosol)
   Genes: (c3368) or (c3299)

3. RXN0-5298
   α-L-fucopyranose <-> β-L-fucopyranose  (cytosol)
   Genes: c3374

Genes: c3371, c3368, c3299, c3374